Urea cycle and metabolism of amino groups in Acinetobacter baumannii strain 470.3354
Subsystem of iCN718 strain model 470.3354, a genome-scale metabolic model of Acinetobacter baumannii strain 470.3354. It holds 20 reactions and 24 genes.

reaction | equation | compartment | EC | gene rule | PMID
Glutamate 5-kinase | ATP C10H12N5O13P3 + L-Glutamate => ADP C10H12N5O10P2 + L-Glutamate 5-phosphate | cytosol | 2.7.2.11 | ABAYE0962 | -
Glutamate-5-semialdehyde dehydrogenase | L-Glutamate 5-phosphate + H+ + NADPH => L-Glutamate 5-semialdehyde + NADP+ + Phosphate | cytosol | 1.2.1.41 | ABAYE3276 | -
L-glutamate 5-semialdehyde dehydratase (spontaneous) | L-Glutamate 5-semialdehyde <=> 1-Pyrroline-5-carboxylate + H2O + H+ | cytosol | - | - | -
Pyrroline-5-carboxylate reductase | 1-Pyrroline-5-carboxylate + 2 H+ + NADPH <=> NADP+ + L-Proline | cytosol | 1.5.1.2 | ABAYE2533 or ABAYE3151 | -
Pyrroline-5-carboxylate reductase(nadh) | 1-Pyrroline-5-carboxylate + 2 H+ + NADH => NAD+ + L-Proline | cytosol | 1.5.1.2, 1.5.99.8 | ABAYE2533 or ABAYE3151 | -
N-acetylglutamate synthase | Acetyl-CoA + L-Glutamate => N-Acetyl-L-glutamate + CoA + H+ | cytosol | 2.3.1.1 | ABAYE3105 or ABAYE3839 | -
Acetylglutamate kinase | N-Acetyl-L-glutamate + ATP C10H12N5O13P3 => N-Acetyl-L-glutamyl 5-phosphate + ADP C10H12N5O10P2 | cytosol | 2.7.2.8 | ABAYE2927 | -
N-acetyl-g-glutamyl-phosphate reductase | N-Acetyl-L-glutamyl 5-phosphate + H+ + NADPH => N-Acetyl-L-glutamate 5-semialdehyde + NADP+ + Phosphate | cytosol | 1.2.1.38 | ABAYE1653 | -
Acetylornithine transaminase | N-Acetyl-L-glutamate 5-semialdehyde + L-Glutamate => N2-Acetyl-L-ornithine + 2-Oxoglutarate | cytosol | 2.6.1.11 | ABAYE1625 | -
Ornithine transacetylase | N2-Acetyl-L-ornithine + L-Glutamate <=> N-Acetyl-L-glutamate + Ornithine | cytosol | 2.3.1.35 | ABAYE3105 | -
Ornithine carbamoyltransferase | Carbamoyl phosphate + Ornithine => L-Citrulline + H+ + Phosphate | cytosol | 2.1.3.3 | ABAYE1571 | -
Argininosuccinate synthase | L-Aspartate + ATP C10H12N5O13P3 + L-Citrulline <=> AMP C10H12N5O7P + N(omega)-(L-Arginino)succinate + H+ + Diphosphate | cytosol | 6.3.4.5 | ABAYE2641 | -
Argininosuccinate lyase | N(omega)-(L-Arginino)succinate <=> L-Arginine + Fumarate | cytosol | 4.3.2.1 | ABAYE3511 | -
N4 AcetylaminobutanalNAD oxidoreductase | H2O + N4 Acetylaminobutanal C6H11NO2 + NAD+ <=> 4 Acetamidobutanoate C6H10NO3 + 2 H+ + NADH | cytosol | 1.2.1.3 | ABAYE1028 or ABAYE1460 or ABAYE2837 | -
4-Aminobutyraldehyde:NAD+ oxidoreductase | 4-Aminobutanal + H2O + NADP+ <=> 4-Aminobutanoate + 2 H+ + NADPH | cytosol | 1.2.1, 1.2.1.3 | ABAYE1028 or ABAYE1460 or ABAYE2837 | -
Alpha-Aminobutyryl histidine hydrolase | 4-Aminobutanoate + L-Histidine <=> H2O + Homocarnosine | cytosol | 3.4.13.18, 3.4.13.20, 3.4.13.3 | ABAYE1209 | -
Methylthioadenosine nucleosidase | 5-Methylthioadenosine + H2O <=> 5-Methylthio-D-ribose + Adenine | cytosol | 3.2.2.16, 3.2.2.9 | ABAYE3028 or ABAYE3846 | -
GUANIDINOBUTANAMIDE-NH3-RXN | 4 Guanidinobutanamide C5H13N4O + H2O <=> 4 Guanidinobutanoate C5H11N3O2 + Ammonium | cytosol | 3.5.1.4 | ABAYE1700 or ABAYE2422 | -
Urease | H2O + 2 H+ + Urea CH4N2O <=> CO2 + 2 Ammonium | cytosol | 3.5.1.5 | ABAYE2776 and ABAYE2777 and ABAYE2778 | -
Allophanate hydrolase | Allophanate C2H3N2O3 + H2O + 3 H+ <=> 2 CO2 + 2 Ammonium | cytosol | 3.5.1.54 | ABAYE2439 | -

Genes: ABAYE0962, ABAYE3276, ABAYE2533, ABAYE3151, ABAYE3105, ABAYE3839, ABAYE2927, ABAYE1653, ABAYE1625, ABAYE1571, ABAYE2641, ABAYE3511, ABAYE1028, ABAYE1460, ABAYE2837, ABAYE3028, ABAYE3846, ABAYE1209, ABAYE1700, ABAYE2422, ABAYE2776, ABAYE2777, ABAYE2778, ABAYE2439